Saccharomyces_cerevisiae_(baker's_yeast)_SEED_model (yw595/SEED): Galactose metabolism
Organism: Saccharomyces cerevisiae
12 reactions and 7 genes.
The model file names no subsystems; reactions are grouped by the subsystem or pathway that their identifiers have in BiGG, VMH, KEGG or MetaCyc, so a group may be only a fragment of its pathway.

1. UDPglucose 4-epimerase, EC 5.1.3.2
   UDP-glucose <-> UDP-galactose  (cytosol)
   Genes: GAL10 [YBR019C]

2. UDPglucose:alpha-D-galactose-1-phosphate uridylyltransferase, EC 2.7.7.12
   UDP-glucose + D-Galactose 1-phosphate <-> UDP-galactose + Glucose-1-phosphate  (cytosol)
   Genes: GAL7 [YBR018C]

3. UTP:alpha-D-hexose-1-phosphate uridylyltransferase, EC 2.7.7.10
   UTP + D-Galactose 1-phosphate <-> PPi + UDP-galactose  (cytosol)
   Genes: GAL7 [YBR018C]

4. Raffinose galactohydrolase, EC 3.2.1.22
   H2O + Melitose <-> Sucrose + Galactose  (cytosol)
   Genes: YBR184W

5. alpha-D-Glucoside glucohydrolase, EC 3.2.1.20
   H2O + Sucrose <-> D-Glucose + D-Fructose  (cytosol)
   Genes: SUC2 [YIL162W]

6. alpha-D-Glucoside glucohydrolase, EC 3.2.1.22
   H2O + Melibiose <-> D-Glucose + Galactose  (cytosol)
   Genes: (YBR184W) or (IMA4 [YJL221C])

7. Melibiitol galactohydrolase, EC 3.2.1.22
   H2O + Melibiitol <-> Galactose + Sorbitol  (cytosol)
   Genes: YBR184W

8. Galactosylglycerol galactohydrolase, EC 3.2.1.22
   H2O + Galactosylglycerol <-> Glycerol + Galactose  (cytosol)
   Genes: YBR184W

9. ATP:D-galactose 1-phosphotransferase, EC 2.7.1.6
   ATP + Galactose <-> ADP + D-Galactose 1-phosphate  (cytosol)
   Genes: GAL1 [YBR020W]

10. 1-alpha-D-Galactosyl-myo-inositol galactohydrolase, EC 3.2.1.22
   H2O + Galactinol <-> Galactose + L-Inositol  (cytosol)
   Genes: YBR184W

11. Epimelibiose galactohydrolase, EC 3.2.1.22
   H2O + Epimelibiose <-> Galactose + D-Mannose  (cytosol)
   Genes: YBR184W

12. ATP:D-tagatose-6-phosphate 1-phosphotransferase, EC 2.7.1.144
   ATP + D-Tagatose 6-phosphate <-> ADP + D-Tagatose 1,6-biphosphate  (cytosol)
   Genes: YGR240CandYMR205C